One subsystem of 46506.0 (lanl/friendlyNets), a genome-scale metabolic model of Bacteroides stercoris: 10 reactions and 5 genes.
The model file names no subsystems; reactions are grouped by the subsystem or pathway that their identifiers have in BiGG, VMH, KEGG or MetaCyc, so a group may be only a fragment of its pathway.

- D-Ribulose5-phosphate -> Formate + 3-4-dihydroxy-2-butanone4-phosphate + H+ in the cytosol. D-ribulose 5-phosphate formate-lyase (L-3,4-dihydroxybutan-2-one 4-phosphate-forming) (EC 4.1.99.12), encoded by UBE40652.1.
- 4--1-D-Ribitylamino-5-aminouracil + 3-4-dihydroxy-2-butanone4-phosphate -> 6-7-Dimethyl-8--1-D-ribityllumazine + 2 H2O + Phosphate + H+ in the cytosol. 5-amino-6-(D-ribitylamino)uracil butanedionetransferase (EC 2.5.1.78), encoded by UBE41019.1.
- H+ + 2 6-7-Dimethyl-8--1-D-ribityllumazine -> Riboflavin + 4--1-D-Ribitylamino-5-aminouracil in the cytosol. 6,7-Dimethyl-8-(1-D-ribityl)lumazine:6,7-dimethyl-8-(1-D-ribityl)lumazine 2,3-butanediyltransferase (EC 2.5.1.9), encoded by UBE42106.1.
- Riboflavin + ATP -> FMN + ADP + H+ in the cytosol. ATP:riboflavin 5'-phosphotransferase (EC 2.7.1.26), encoded by UBE42890.1.
- ATP + FMN -> PPi + FAD in the cytosol. ATP:FMN adenylyltransferase (EC 2.7.7.2), encoded by UBE42890.1.
- 3 H2O + GTP -> 2,5-Diamino-6-(5'-phosphoribosylamino)-4-pyrimidineone + PPi + Formate + 3 H+ in the cytosol. GTP 7,8-8,9-dihydrolase (diphosphate-forming) (EC 3.5.4.25), encoded by UBE40652.1.
- H2O + H+ + 2,5-Diamino-6-(5'-phosphoribosylamino)-4-pyrimidineone -> 5-Amino-6--5-phosphoribosylaminouracil + NH3 in the cytosol. 2,5-Diamino-6-hydroxy-4-(5-phosphoribosylamino)-pyrimidine 2-aminohydrolase (EC 3.5.4.26), encoded by UBE40569.1.
- 5-Amino-6--5-phosphoribitylaminouracil + NADP <-> NADPH + H+ + 5-Amino-6--5-phosphoribosylaminouracil in the cytosol. 5-amino-6-(5-phosphoribitylamino)uracil:NADP+ 1'-oxidoreductase (EC 1.1.1.193), encoded by UBE40569.1.
- NADH + H+ + 2,5-Diamino-6-(5'-phosphoribosylamino)-4-pyrimidineone -> NAD + 2,5-diamino-6-ribitylamino-4(3H)-pyrimidinone 5'-phosphate in the cytosol. 2,5-diamino-6-(5-phospho-D-ribitylamino)pyrimidin-4(3H)-one:NAD+ 1'-oxidoreductase (EC 1.1.1.302), no gene assigned.
- 2,5-diamino-6-ribitylamino-4(3H)-pyrimidinone 5'-phosphate + H2O + H+ -> NH3 + 5-Amino-6--5-phosphoribitylaminouracil in the cytosol. 2,5-diamino-6-ribitylamino-4(3H)-pyrimidinone 5'-phosphate deaminase (EC 3.5.4.-), encoded by UBE40569.1.

Subsystem: Riboflavin metabolism